One subsystem of 657318.4 (emmamglass/PATHGENN), a genome-scale metabolic model of Agathobacter rectalis DSM 17629: 14 reactions and 10 genes.
The model file names no subsystems; reactions are grouped by the subsystem or pathway that their identifiers have in BiGG, VMH, KEGG or MetaCyc, so a group may be only a fragment of its pathway.
Gene identifiers with a prefix, such as cohn:KCTCHS21_33550, appear to be sequence matches in KEGG and can belong to other species.

1. R05614, EC 2.1.1.64
   2-Octaprenyl-3-methyl-5-hydroxy-6-methoxy-1,4-benzoquinone + S-Adenosyl-L-methionine <-> Ubiquinone-8 + S-Adenosyl-homocysteine + 3 H+  (cytosol)
   Genes: cohn:KCTCHS21_33550

2. S-Adenosyl-L-Methionine:3-(All-Trans-Octaprenyl)Benzene-1,2-Diol 2-O-Methyltransferase, EC 2.1.1.222
   2-Octaprenyl-6-hydroxyphenol + S-Adenosyl-L-methionine <-> 2-Octaprenyl-6-methoxyphenol + S-Adenosyl-homocysteine + H+  (cytosol)
   Genes: cohn:KCTCHS21_33550

3. S-Adenosyl-L-Methionine:3-Polyprenylcatechol 1-O-Methyltransferase;, EC 2.1.1.-, 2.1.1.222
   3-Polyprenylcatechol + S-Adenosyl-L-methionine <-> 2-Polyprenyl-6-methoxyphenol + S-Adenosyl-homocysteine + H+  (cytosol)
   Genes: cohn:KCTCHS21_33550

4. R08781, EC 2.1.1.114, 2.1.1.64
   2-Polyprenyl-3-methyl-5-hydroxy-6-methoxy-1,4-benzoquinone + S-Adenosyl-L-methionine <-> Q + S-Adenosyl-homocysteine  (cytosol)
   Genes: cohn:KCTCHS21_33550

5. R08774, EC 2.1.1.201
   2-Polyprenyl-6-methoxy-1,4-benzoquinone + S-Adenosyl-L-methionine <-> 2-Polyprenyl-3-methyl-6-methoxy-1,4-benzoquinone + S-Adenosyl-homocysteine + H+  (cytosol)
   Genes: mfi:DSM1535_1297

6. S-Adenosyl-L-Methione:Demethylmenaquinone Methyltransferase, EC 2.1.1.163
   2dmmq7 + S-Adenosyl-L-methionine <-> S-Adenosyl-homocysteine + H+ + mql7  (cytosol)
   Genes: mfi:DSM1535_1297

7. S-adenosyl-L-methione:demethylmenaquinol methyltransferase, EC 2.1.1.163
   Demethylmenaquinol + S-Adenosyl-L-methionine <-> S-Adenosyl-homocysteine + H+ + Menaquinol  (cytosol)
   Genes: mfi:DSM1535_1297

8. Nadh:Menaquinone Oxidoreductase, EC 1.6.5.2
   mql7 + NADH + H+ <-> Menaquinol + NAD  (cytosol)
   Genes: mhi:Mhar_2273 or mzh:Mzhil_1248 or pta:HPL003_03345

9. Tyrosine Transaminase, EC 2.6.1.1, 2.6.1.5, 2.6.1.57
   L-Tyrosine + 2-Oxoglutarate <-> p-hydroxyphenylpyruvate + L-Glutamate  (cytosol)
   Genes: mdv:C5Q96_00430 or ert:EUR_23380 or ert:EUR_01980

10. 4-Hydroxyphenylpyruvate Dioxygenase, EC 1.13.11.27
   O2 + p-hydroxyphenylpyruvate -> Homogentisate + CO2  (cytosol)

11. 4-Hydroxybenzoyl-CoA hydrolase, EC 3.1.2.23
   4-Hydroxybenzoyl-CoA + H2O -> 4-Hydroxybenzoate + CoA + H+  (cytosol)
   Genes: ppse:BN5_3084

12. (1R,6R)-6-hydroxy-2-succinylcyclohexa-2,4-diene-1-carboxylate hydrolyase (2-succinylbenzoate-forming), EC 4.2.1.113
   SHCHC -> Succinylbenzoate + H2O  (cytosol)
   Genes: aap:NT05HA_0092

13. rxn03397_c, EC 2.1.1.201
   2-Octaprenyl-6-methoxy-1,4-benzoquinone + S-Adenosyl-L-methionine -> 2-Octaprenyl-3-methyl-6-methoxy-1,4-benzoquinone + S-Adenosyl-homocysteine + H+  (cytosol)
   Genes: mfi:DSM1535_1297

14. rxn04674, EC 2.1.1.163
   Demethylphylloquinone + S-Adenosyl-L-methionine -> Vitamin K1 + S-Adenosyl-homocysteine + H+  (cytosol)
   Genes: mfi:DSM1535_1297

Genes: mhi:Mhar_2273, mzh:Mzhil_1248, pta:HPL003_03345, cohn:KCTCHS21_33550, mdv:C5Q96_00430, ert:EUR_23380, ert:EUR_01980, ppse:BN5_3084, aap:NT05HA_0092, mfi:DSM1535_1297

Subsystem: Ubiquinone and other terpenoid-quinone biosynthesis